AGORA2 Bacillus cereus HuB1 1: Cholesterol metabolism
Organism: Bacillus cereus HuB1 1
5 reactions and 7 genes.

1. Dimethylallyltranstransferase (DMATT), EC 2.5.1.1
   Dimethylallyl diphosphate + Isopentenyl diphosphate → Geranyl diphosphate + Diphosphate  (cytosol)
   Genes: IGE_RS07745 and unknown genes

2. Geranyltranstransferase (GRTT), EC 2.5.1.10
   Geranyl diphosphate + Isopentenyl diphosphate → Farnesyl diphosphate + Diphosphate  (cytosol)
   Genes: (IGE_RS07745 and unknown genes or IGE_RS07745

3. Farnesyltranstransferase (FRTT), EC 2.5.1.29
   Farnesyl diphosphate + Isopentenyl diphosphate → 2-trans,6-trans,10-trans-geranylgeranyl diphosphate(3-) + Diphosphate  (cytosol)
   Genes: (WP_000776079.1 or IGE_RS20410) or IGE_RS20420

4. Farnesyltranstransferase (Trans, Trans, Cis-Geranylgeranyl Diphosphate-Generating) (FT), EC 2.5.1.-
   Farnesyl diphosphate + Isopentenyl diphosphate → Diphosphate + trans,trans,cis-Geranylgeranyl diphosphate  (cytosol)
   Genes: IGE_RS09520

5. Squalene epoxidase (nad[c]) (SQLE)
   proton + Nicotinamide adenine dinucleotide - reduced + O2 + squalene → (S)-2,3-epoxysqualene + Water + Nicotinamide adenine dinucleotide  (cytosol)
   Genes: WP_000746521.1 or WP_001075743.1

Genes: IGE_RS07745, WP_000776079.1, IGE_RS20410, IGE_RS20420, IGE_RS09520, WP_000746521.1, WP_001075743.1